4 hydroxyphenylacetate catabolism in an organism or community that the file does not name
Subsystem of SRR9219936.asm1 (Gibbons-Lab/2021_microbiome_course_data), a genome-scale metabolic model of an organism or community that the file does not name. It holds 9 reactions and 6 genes.
The model file names no subsystems; reactions are grouped by the subsystem or pathway that their identifiers have in BiGG, VMH, KEGG or MetaCyc, so a group may be only a fragment of its pathway.

- 4 Hydroxyphenylacetic acid C8H8O3 + H+ + Nicotinamide adenine dinucleotide - reduced + O2 => 3-4-Dihydroxyphenylacetate + H2O + Nicotinamide adenine dinucleotide in the cytosol. 4 hydroxyphenylacetate 3 monooxygenase nadh (EC 1.14.14.9), encoded by k141_1290_15.
- 3-4-Dihydroxyphenylacetate + O2 => 2-Hydroxy-5-carboxymethylmuconate-Semialdehyde + H+ in the cytosol. 3 4 dihydroxyphenylacetate 2 3 dioxygenase (EC 1.13.11.15), no gene assigned.
- 2-Hydroxy-5-carboxymethylmuconate-Semialdehyde + H2O + Nicotinamide adenine dinucleotide => 5-Carboxymethyl-2-hydroxymuconate + 2 H+ + Nicotinamide adenine dinucleotide - reduced in the cytosol. 4 carboxy 2 hydroxymuconate 6 semialdehyde dehydrogenase (EC 1.1.1.312, 1.2.1.60), encoded by k141_1267_94 or k141_1625_51.
- 5-Carboxymethyl-2-hydroxymuconate => 5-Carboxy-2-oxohept-3-enedioate in the cytosol. 5 carboxymethyl 2 hydroxymuconate delta isomerase (EC 5.3.3.10), no gene assigned.
- 5-Carboxy-2-oxohept-3-enedioate + H+ => 2-Hydroxyhepta-2-4-dienedioate + CO2 in the cytosol. 5 carboxy 2 oxohept 3 enedioate decarboxylation, encoded by k141_542_16.
- 2-Hydroxyhepta-2-4-dienedioate + H2O => 4-Hydroxy-2-ketopimelate in the cytosol. 2hh24dd hydratase, encoded by k141_550_139.
- 4-Hydroxy-2-ketopimelate => Pyruvate + Succinic semialdehyde in the cytosol. 4h2kpi Lyase (EC 4.1.2.52), encoded by k141_1488_133.
- 4-Hydroxyphenylacetate + H+ + Nicotinamide adenine dinucleotide - reduced + O2 => 3-4-Dihydroxyphenylacetate + H2O + Nicotinamide adenine dinucleotide in the cytosol. 4 hydroxyphenylacetate 3 monooxygenase nadh (EC 1.14.14.9), encoded by k141_1290_15.
- 3-4-Dihydroxyphenylacetate + O2 => 2-Hydroxy-5-carboxymethylmuconate-Semialdehyde + H+ in the cytosol. 3 4 dihydroxyphenylacetate 2 3 dioxygenase (EC 1.13.11.15), no gene assigned.